aa_id (SysBioChalmers/nomenclature-toolbox): Terpenoid backbone biosynthesis
Organism: an organism or community that the file does not name
11 reactions and 8 genes.
The model file names no subsystems; reactions are grouped by the subsystem or pathway that their identifiers have in BiGG, VMH, KEGG or MetaCyc, so a group may be only a fragment of its pathway.

- CTP + 2-C-methyl-D-erythritol4-phosphate <=> PPi + 4--cytidine5-diphospho-2-C-methyl-D-erythritol in the cytosol. CTP: 2-C-Methyl-D-erythritol 4-phosphate cytidylyltransferase (EC 2.7.7.60), encoded by kb|g.84.peg.337.
- ATP + 4--cytidine5-diphospho-2-C-methyl-D-erythritol <=> ADP + 2-phospho-4--cytidine5-diphospho-2-C-methyl-D-erythritol in the cytosol. ATP: 4-(Cytidine 5'-diphospho)-2-C-methyl-D-erythritol (EC 2.7.1.148), encoded by kb|g.84.peg.1503.
- 2 H+ + 2 NADPH + HMG-CoA => CoA + 2 NADP + Mevalonic acid in the cytosol. Mevalonate NADP oxidoreductase CoA acylating (EC 1.1.1.34), encoded by unknown gene.
- ATP + Mevalonic acid <=> ADP + 5-phosphomevalonate in the cytosol. ATP:(R)-mevalonate 5-phosphotransferase (EC 2.7.1.36), encoded by kb|g.84.peg.1229.
- ATP + 5-phosphomevalonate <=> ADP + 5-diphosphomevalonate in the cytosol. ATP:(R)-5-phosphomevalonate phosphotransferase (EC 2.7.4.2), encoded by kb|g.84.peg.1944.
- ATP + 5-diphosphomevalonate => Isopentenyldiphosphate + ADP + CO2 + Phosphate in the cytosol. ATP:(R)-5-diphosphomevalonate carboxy-lyase (dehydrating) (EC 4.1.1.33), encoded by kb|g.84.peg.1118.
- Isopentenyldiphosphate + Farnesyldiphosphate => PPi + Geranylgeranyl diphosphate in the cytosol. trans,trans-Farnesyl-diphosphate:isopentenyl-diphosphate (EC 2.5.1.29), encoded by kb|g.84.peg.1776.
- 7 Isopentenyldiphosphate + trans,trans,cis-Geranylgeranyl diphosphate => 7 PPi + Bactoprenyl diphosphate in the cytosol. di-trans,poly-cis-Decaprenyl-diphosphate:isopentenyl-diphosphate (EC 2.5.1.31), encoded by kb|g.84.peg.1358.
- Isopentenyldiphosphate <=> DMAPP in the cytosol. Isopentenyl-diphosphate delta3-delta2-isomerase (EC 5.3.3.2), encoded by kb|g.84.peg.1814.
- Isopentenyldiphosphate + DMAPP => PPi + Geranyldiphosphate in the cytosol. Dimethylallyl-diphosphate:isopentenyl-diphosphate (EC 2.5.1.1), encoded by (kb|g.84.peg.1776) and (kb|g.84.peg.1776) and (kb|g.84.peg.1776).
- Isopentenyldiphosphate + Geranyldiphosphate => PPi + Farnesyldiphosphate in the cytosol. Geranyl-diphosphate:isopentenyl-diphosphate geranyltrans-transferase (EC 2.5.1.10), encoded by (kb|g.84.peg.1776) and (kb|g.84.peg.1776) and (kb|g.84.peg.1776).